One subsystem of GEM_ADVE_OB3b_sMMO (junwony/OB3b_GEM), a genome-scale metabolic model of an organism or community that the file does not name: 22 reactions and 20 genes.
The model file names no subsystems; reactions are grouped by the subsystem or pathway that their identifiers have in BiGG, VMH, KEGG or MetaCyc, so a group may be only a fragment of its pathway.

reaction | equation | compartment | EC | gene rule | PMID
acetyl-CoA:L-serine O-acetyltransferase | Acetyl-CoA + L-Serine => CoA + O-Acetyl-L-serine | cytosol | 2.3.1.30 | ADVE02_v2_12730 and ADVE02_v2_10600 and ADVE02_v2_12527 and ADVE02_v2_13318 | -
O3-acetyl-L-serine:hydrogen-sulfide 2-amino-2-carboxyethyltransferase | H2S + O-Acetyl-L-serine => Acetate + L-Cysteine | cytosol | 2.5.1.47, 2.5.1.65 | ADVE02_v2_12960 and ADVE02_v2_10463 | -
O-Acetyl-L-homoserine succinate-lyase (adding cysteine) | L-Cysteine + O-Acetyl-L-homoserine <=> Acetate + H+ + Cystathionine | cytosol | 2.5.1.48 | ADVE02_v2_10706 | -
O4-succinyl-L-homoserine:hydrogen sulfide S-(3-amino-3-carboxypropyl)transferase | H2S + O-Succinyl-L-homoserine => Succinate + Homocysteine | cytosol | 2.5.1.48, 2.5.1.- | ADVE02_v2_14366 and ADVE02_v2_10036 | -
5-Methyltetrahydrofolate:L-homocysteine S-methyltransferase | Homocysteine + 5-Methyltetrahydrofolate <=> L-Methionine + Tetrahydrofolate | cytosol | 2.1.1.13 | ADVE02_v2_11115 | -
ATP:L-methionine S-adenosyltransferase | H2O + ATP + L-Methionine => Phosphate + PPi + S-Adenosyl-L-methionine + H+ | cytosol | 2.5.1.6 | ADVE02_v2_14154 | -
S-adenosyl-L-methionine carboxy-lyase [(5-deoxy-5-adenosyl)(3-aminopropyl)methylsulfonium-forming] | S-Adenosyl-L-methionine + H+ => CO2 + S-Adenosylmethioninamine | cytosol | 4.1.1.50 | - | -
S-Adenosylmethioninamine:putrescine 3-aminopropyltransferase | Putrescine + S-Adenosylmethioninamine => H+ + 5-Methylthioadenosine + Spermidine | cytosol | 2.5.1.16 | ADVE02_v2_12656 | -
S-methyl-5'-thioadenosine:phosphate S-methyl-5-thio-alpha-D-ribosyl-transferase | Phosphate + 5-Methylthioadenosine <=> Adenine + methylthioribose-1-phosphate | cytosol | 2.4.2.28 | ADVE02_v2_10594 | -
5-Methylthio-5-deoxy-D-ribose-1-phosphate ketol-isomerase | methylthioribose-1-phosphate <=> methylthioribulose-1-phosphate | cytosol | 5.3.1.23 | ADVE02_v2_13995 | -
S-Methyl-5-thio-D-ribulose-1-phosphate hydro-lyase | methylthioribulose-1-phosphate => H2O + 2,3-diketo5-methylthio-1-phosphopentane | cytosol | 4.2.1.109 | ADVE02_v2_10781 | -
2,3-diketo-5-methylthiopentyl-1-phosphate keto---enol-isomerase | 2,3-diketo5-methylthio-1-phosphopentane <=> 2-Hydroxy-3-keto-5-methylthiopentenyl-1-phosphate | cytosol | 5.3.2.5, 3.1.3.77 | ADVE02_v2_10781 | -
2-hydroxy-5-(methylthio)-3-oxopent-1-enyl phosphate phosphohydrolase | H2O + 2-Hydroxy-3-keto-5-methylthiopentenyl-1-phosphate => Phosphate + 1,2-dihydroxy-3-keto-5-methylthiopentene | cytosol | 3.1.3.87, 3.1.3.77 | ADVE02_v2_10781 | -
1,2-dihydroxy-5-(methylthio)pent-1-en-3-one:oxygen oxidoreductase (formate-forming) | O2 + 1,2-dihydroxy-3-keto-5-methylthiopentene => 4-methylthio 2-oxobutyrate + Formate + 2 H+ | cytosol | 1.13.11.54 | - | -
2-keto-4-methylthiobutyrate transamination | L-Glutamate + 4-methylthio 2-oxobutyrate => 2-Oxoglutarate + L-Methionine | cytosol | 2.6.1.5, 2.6.1.57 | ADVE02_v2_12831 | -
L-methionine:oxidized-thioredoxin S-oxidoreductase | H2O + L-Methionine + trdox <=> L-Methionine S-oxide + trdrd | cytosol | 1.8.4.13, 1.8.4.14 | ADVE02_v2_12371 | -
O-acetyl-L-homoserine acetate-lyase (L-homocysteine forming) | H2S2O3 + O-Acetyl-L-homoserine + trdrd => Acetate + H+ + Sulfite + Homocysteine + trdox | cytosol | - | ADVE02_v2_14366 and ADVE02_v2_10036 | -
S-Adenosyl-L-homocysteine hydrolase | H2O + S-Adenosyl-homocysteine <=> Homocysteine + Adenosine | cytosol | 3.3.1.1 | ADVE02_v2_12137 | -
S-adenosylmethioninamine:spermidine 3-aminopropyltransferase | S-Adenosylmethioninamine + Spermidine => Spermine + 5-Methylthioadenosine + H+ | cytosol | 2.5.1.22, 2.5.1.16 | - | -
O-Succinyl-L-homoserine succinate-lyase (deaminating; 2-oxobutanoate-forming) | H2O + O-Succinyl-L-homoserine => NH3 + Succinate + H+ + 2-Oxobutyrate | cytosol | 2.5.1.48, 4.3.1.- | ADVE02_v2_10706 | -
Acetyl-CoA:L-homoserine O-acetyltransferase | Acetyl-CoA + L-Homoserine => CoA + O-Acetyl-L-homoserine | cytosol | 2.3.1.31 | ADVE02_v2_11544 and ADVE02_v2_20176 | -
O-acetyl-L-homoserine:hydrogen sulfide S-(3-amino-3-carboxypropyl)transferase | H2S + O-Acetyl-L-homoserine => Acetate + Homocysteine | cytosol | 4.2.99.10, 2.5.1.49 | ADVE02_v2_14366 and ADVE02_v2_10036 | -

Genes: ADVE02_v2_12730, ADVE02_v2_10600, ADVE02_v2_12527, ADVE02_v2_13318, ADVE02_v2_12960, ADVE02_v2_10463, ADVE02_v2_13995, ADVE02_v2_10594, ADVE02_v2_14366, ADVE02_v2_10036, ADVE02_v2_14154, ADVE02_v2_10706, ADVE02_v2_12371, ADVE02_v2_11544, ADVE02_v2_20176, ADVE02_v2_11115, ADVE02_v2_12656, ADVE02_v2_12137, ADVE02_v2_10781, ADVE02_v2_12831

Subsystem: Cysteine and methionine metabolism